AGORA2 Helicobacter pylori Sat464: Reactions with no subsystem
Organism: Helicobacter pylori Sat464
1 reaction.

reaction | equation | compartment | EC | gene rule | PMID
bio1 | 0.0030965 10-Formyltetrahydrofolate + 0.0030965 2-Demethylmenaquinone 8 + 0.0030965 5-Methyltetrahydrofolate + 0.0030965 acyl carrier protein + 0.025011 Peptidoglycan polymer (n subunits) + 0.0030965 Adenosylcobalamin + 0.42793 L-alanine + 0.0030965 S-Adenosyl-L-methionine + 0.2467 L-arginine + 0.20083 L-asparagine + 0.20083 L-aspartate + 40.1102 ATP + 0.0030965 calcium(2+) + 0.0030965 Chloride + 0.010648 cardiolipin (tetraoctadecanoyl, n-C18:0) + 0.010648 cardiolipin (14-methyl-hexadecanoyl, anteiso-C17) + 0.010648 cardiolipin (15-methyl-hexadecanoyl, iso-C17) + 0.0030965 CoA + 0.0030965 Co2+ + 0.025011 core oligosaccharide lipid A + 0.084104 CTP + 0.0030965 Cu2+ + 0.076147 L-cysteine + 0.019515 dATP + 0.01253 dCTP + 0.01253 dGTP + DNA replication + 0.02504 dTDP-L-rhamnose + 0.019515 dTTP + 0.0030965 FAD + 0.0030965 Fe2+ + 0.0030965 Fe3+ + 0.21909 L-glutamine + 0.21909 L-glutamate + 0.50987 Glycine + 0.0030965 Reduced glutathione + 0.13541 GTP + 35.5403 H2O + 0.079264 L-histidine + 0.2418 L-isoleucine + 0.0030965 potassium + 0.02504 KDO(2)-lipid IV(A) with laurate + 0.37539 L-leucine + 0.28544 L-lysine + 0.1278 L-methionine + 0.0030965 magnesium + 0.0030965 Mn2+ + 0.0030965 Menaquinone 8 + 0.0030965 NAD+ + 0.0030965 NADP+ + 0.010648 phosphatidylethanolamine (dioctadecanoyl, n-C18:0) + 0.010648 Phosphatidylethanolamine (14-methyl-hexadecanoyl, anteiso-C17) + 0.010648 Phosphatidylethanolamine (15-methyl-hexadecanoyl, iso-C17) + 0.010648 Phosphatidylglycerol (dioctadecanoyl, n-C18:0) + 0.010648 Phosphatidylglycerol (14-methyl-hexadecanoyl, anteiso-C17) + 0.010648 Phosphatidylglycerol (15-methyl-hexadecanoyl, iso-C17) + 0.15452 L-phenylalanine + 0.0030965 Protoheme + 0.18435 L-proline + Protein biosynthesis + 0.0030965 Putrescine + 0.0030965 Pyridoxal 5-phosphate + 0.0030965 Ubiquinone-8 + 0.0030965 Riboflavin + RNA transcription + 0.17946 L-serine + 0.0030965 Siroheme + 0.0030965 sulfate + 0.0030965 Spermidine + 0.0030965 5,6,7,8-Tetrahydrofolate + 0.0030965 Thiamine diphosphate + 0.21107 L-threonine + 0.047202 L-tryptophan + 0.12068 L-tyrosine + 0.025011 Undecaprenyl diphosphate + 0.090832 UTP + 0.35223 L-valine + 0.0030965 Zinc -> 0.025011 Peptidoglycan polymer (n-1 subunits) + 40 ADP + 0.0030965 apoprotein + Produced biomass + 0.0030965 Cobinamide + 0.0030965 5,6-Dimethylbenzimidazole + 40 H+ + 39.9969 phosphate + 0.48461 Diphosphate | cytoplasm | - | - | -